# Riboflavin metabolism - Streptococcus suis JS14 (serotype 14)
KEGG pathway sui00740
Organism: Streptococcus suis JS14 (serotype 14) (Prokaryotes > Bacteria > Bacilli > Streptococcus)
Derived from the reference map by orthology, which does not show that the pathway is active here.
Class: Metabolism > Metabolism of cofactors and vitamins

## Reactions
  5-Amino-6-(5'-phospho-D-ribitylamino)uracil => 5-Amino-6-(1-D-ribitylamino)uracil. 5-Amino-6-(5'-phospho-D-ribitylamino)uracil + H2O <=> 5-Amino-6-(1-D-ribitylamino)uracil + Orthophosphate (R07280, EC 3.1.3.104). Catalysed by 5-amino-6-(5-phospho-D-ribitylamino)uracil phosphatase: SSUJS14_1741.
  Riboflavin => FMN. ATP + Riboflavin <=> ADP + FMN (R00549, EC 2.7.1.26). Catalysed by riboflavin kinase / FMN adenylyltransferase: ribC (SSUJS14_1085).
  FMN => FAD. ATP + FMN <=> Diphosphate + FAD (R00161, EC 2.7.7.2). Catalysed by riboflavin kinase / FMN adenylyltransferase: ribC.
  2,5-Diamino-6-(5-phospho-D-ribosylamino)pyrimidin-4(3H)-one => 2,5-Diamino-6-(5-phospho-D-ribitylamino)pyrimidin-4(3H)-one. 2,5-Diamino-6-(5-phospho-D-ribosylamino)pyrimidin-4(3H)-one + NADH + H+ <=> 2,5-Diamino-6-(5-phospho-D-ribitylamino)pyrimidin-4(3H)-one + NAD+ (R09375, EC 1.1.1.302). Catalysed by 2,5-diamino-6-(ribosylamino)-4(3H)-pyrimidinone 5'-phosphate reductase: SSUJS14_0689.
  2,5-Diamino-6-(5-phospho-D-ribosylamino)pyrimidin-4(3H)-one => 2,5-Diamino-6-(5-phospho-D-ribitylamino)pyrimidin-4(3H)-one. 2,5-Diamino-6-(5-phospho-D-ribosylamino)pyrimidin-4(3H)-one + NADPH + H+ <=> 2,5-Diamino-6-(5-phospho-D-ribitylamino)pyrimidin-4(3H)-one + NADP+ (R09376, EC 1.1.1.302). Catalysed by 2,5-diamino-6-(ribosylamino)-4(3H)-pyrimidinone 5'-phosphate reductase: SSUJS14_0689.
  Dimethylallyl diphosphate => Dimethylallyl phosphate. Dimethylallyl diphosphate + H2O <=> Dimethylallyl phosphate + Orthophosphate (R12896, EC 3.6.1.-). Catalysed by ADP-ribose diphosphatase: SSUJS14_1550.
  Prenol => Dimethylallyl phosphate. Prenol + ATP <=> Dimethylallyl phosphate + ADP (R12897, EC 2.7.1.-). Catalysed by hydroxyethylthiazole kinase: SSUJS14_0822.
